One subsystem of AGORA2 Escherichia coli 88 0221, a genome-scale metabolic model of Escherichia coli 88 0221, version 2.01: 13 reactions and 8 genes.

- N-Acetyl-D-galactosaminyl-1,4-beta-N-acetylneuraminyl-2,3-alpha-D- galactosyl-1,4-beta-D-glucosylceramide + H2O <=> N-acetylneuraminate + GA2 in the cytosol. N-Acetyl-D-galactosaminyl-(N-acetylneuraminyl)-D-galactosyl-D-glucosylceramide Hydrolase, encoded by WP_000871478.1.
- beta-D-Galactosyl-1,4-beta-D-glucosylceramide + N-acetylneuraminate <=> alpha-N-acetylneuraminosyl-(2->3)-beta-D-galactosyl-(1->4)-beta-D-glucosylceramide(1-) + H2O in the cytosol. (N-Acetylneuraminyl)-D-galactosyl-D-glucosylceramide hydrolase, encoded by WP_000871478.1.
- beta-D-Galactosyl-1,4-beta-D-glucosylceramide + H2O <=> D-Galactose + D-glucosyl-N-acylsphingosine in the cytosol. beta-D-Galactosyl-1,4-beta-D-glucosylceramide galactohydrolase, encoded by BD07_RS20720 or WP_000177947.1.
- beta-D-Galactosyl-1,4-beta-D-glucosylceramide + H2O <=> beta D-Galactose + D-glucosyl-N-acylsphingosine in the cytosol. beta-D-Galactosyl-1,4-beta-D-glucosylceramide galactohydrolase, encoded by WP_000177947.1 or BD07_RS20720.
- ceramide 1-phosphate(2-) + H2O => N-acylsphingosine + phosphate in the cytosol. Phosphatidate Phosphatase (EC 3.1.3.4), encoded by WP_001302045.1.
- N-acylsphingosine + Phosphatidylcholine => diglyceride + sphingomyelin betaine in the cytosol. Sphingomyelin Synthase (Homo Sapiens), encoded by WP_000461646.1.
- H2O + sphingomyelin betaine => choline phosphate(1-) + N-acylsphingosine + H+ in the cytosol. Sphingomyelin Phosphodiesterase (EC 3.1.4.12), encoded by BD07_RS23365.
- Phosphodimethylethanolamine + S-Adenosyl-L-methionine <=> S-Adenosyl-L-homocysteine + choline phosphate(1-) in the cytosol. S-Adenosyl-L-Methionine:Phosphodimethylethanolamine N-Methyltransferase (EC 2.1.1.103), encoded by WP_000139115.1.
- N-methylethanolaminium phosphate(1-) + S-Adenosyl-L-methionine <=> Phosphodimethylethanolamine + S-Adenosyl-L-homocysteine + 2 H+ in the cytosol. S-Adenosyl-L-Methionine:Methylethanolamine Phosphate N-Methyltransferase (EC 2.1.1.103), encoded by WP_000139115.1.
- H2O + sphingosine 1-phosphate(1-) => phosphate + sphingosine(1+) in the cytosol. Phosphatidate Phosphatase (EC 3.1.3.4), encoded by WP_001302045.1.
- N-acetylneuraminosyl-D-galactosyl-N-acetyl-D-galactosaminyl-(N-acetylneuraminosyl)-D-galactosyl-D-glucosylceramide dianion + H2O => N-acetylneuraminate + ganglioside GM1 in the cytosol. Sialidase, Cytosol (Neu2), encoded by WP_000871478.1.
- H+ + Palmitoyl-CoA (n-C16:0CoA) + L-serine => (2S)-1-hydroxy-3-oxooctadecan-2-aminium + CO2 + CoA in the cytosol. Serine C-Palmitoyltransferase (EC 2.3.1.50), encoded by WP_000184851.1.
- H2O + (2S,3R)-2-azaniumyl-3-hydroxyoctadecyl phosphate => phosphate + sphinganine(1+) in the cytosol. 3-Sn-Phosphatidate Phosphohydrolase Sphingolipid Metabolism (EC 3.1.3.4), encoded by WP_001302045.1.

Subsystem: Sphingolipid metabolism